AGORA2 Escherichia coli p0305293 8: Reactions with no subsystem
Organism: Escherichia coli p0305293 8
36 reactions and 11 genes.

reaction | equation | compartment | EC | gene rule | PMID
ATPS4pp: ATP synthase (four protons for one ATP), periplasmatic | ADP [cytosol] + 4 H+ [periplasm] + phosphate [cytosol] -> ATP [cytosol] + H2O [cytosol] + 3 H+ [cytosol] | several | - | - | -
CYTBDpp: cytochrome oxidase bd (ubiquinol-8: 2 protons), periplasmatic | 2 H+ [cytosol] + 0.5 O2 [cytosol] + Ubiquinol-8 [cytosol] -> H2O [cytosol] + 2 H+ [periplasm] + Ubiquinone-8 [cytosol] | several | - | - | -
FDH2pp: formate dehydrogenase (quinone-8: 2 protons), periplasmatic | Formate [cytosol] + 3 H+ [cytosol] + Ubiquinone-8 [cytosol] -> CO2 [cytosol] + 2 H+ [periplasm] + Ubiquinol-8 [cytosol] | several | - | - | -
FDMO: FMNH2-dependent monooxygenase | Reduced FMN + Isethionic acid + O2 -> FMN + glycolaldehyde + H2O + H+ + Sulfite | cytosol | 1.14.14.5 | ECP03052938_RS07045 | -
FDMO2: FMNH2-dependent monooxygenase (methanesulfonate) | Reduced FMN + methanesulfonate + O2 -> formaldehyde + FMN + H2O + H+ + Sulfite | cytosol | 1.14.14.34, 1.14.14.5, 1.14.14. | ECP03052938_RS07045 | -
FDMO3: FMNH2-dependent monooxygenase (ethanesulfonate) | ethanesulfonate + Reduced FMN + O2 -> Acetaldehyde + FMN + H2O + H+ + Sulfite | cytosol | - | ECP03052938_RS07045 | -
FDMO4: FMNH2-dependent monooxygenase (butanesulfonate) | butanesulfonate + Reduced FMN + O2 -> Butanal + FMN + H2O + H+ + Sulfite | cytosol | 1.14.14.5 | ECP03052938_RS07045 | -
FDMO5: FMN-dependent monooxygenase (hexanesulfonate) | Reduced FMN + hexanesulfonate + O2 -> FMN + H2O + H+ + hexanal + Sulfite | cytosol | - | ECP03052938_RS07045 | -
FDMO6: FMNH2-dependent monooxygenase (sulfoacetate) | Reduced FMN + O2 + sulfoacetate -> FMN + glyoxylate + H2O + H+ + Sulfite | cytosol | - | ECP03052938_RS07045 | -
FRDO: frdo | Reduced ferredoxin + NADP+ -> Oxidized ferredoxin + H+ + NADPH | cytosol | 1.18.1.2 | ECP03052938_RS23445 | -
HYD4: hydrogen:ferredoxin oxidoreductase | Reduced ferredoxin -> Oxidized ferredoxin + Hydrogen | cytosol | 1.12.7.2 | - | -
HYD1pp: hydrogenase (ubiquinone-8: 2 protons), periplasmatic | Hydrogen [cytosol] + 2 H+ [cytosol] + Ubiquinone-8 [cytosol] -> 2 H+ [periplasm] + Ubiquinol-8 [cytosol] | several | - | - | -
HYD2pp: Hydrogenase (menaquinone8: 2 protons), periplasmatic | Hydrogen [cytosol] + 2 H+ [cytosol] + Menaquinone 8 [cytosol] -> 2 H+ [periplasm] + Menaquinol 8 [cytosol] | several | - | - | -
CYOmqpp: Cytochrome oxidase, proton pump (Menaquinol), periplasmatic | 4 H+ [cytosol] + Menaquinol 8 [cytosol] + 0.5 O2 [cytosol] -> H2O [cytosol] + 4 H+ [periplasm] + Menaquinone 8 [cytosol] | several | - | - | -
NADH10: NADH dehydrogenase (menaquinone-8 & 0 protons) | H+ + Menaquinone 8 + NADH -> Menaquinol 8 + NAD+ | cytosol | 1.6.5.3 | ECP03052938_RS07930 | -
CYTBD2pp: cytochrome oxidase bd (menaquinol-8: 2 protons), periplasmatic | 2 H+ [cytosol] + Menaquinol 8 [cytosol] + 0.5 O2 [cytosol] -> H2O [cytosol] + 2 H+ [periplasm] + Menaquinone 8 [cytosol] | several | - | - | -
bio1 | 0.0079397 10-Formyltetrahydrofolate + 0.0079397 2-Demethylmenaquinone 8 + 0.0079397 5-Methyltetrahydrofolate + 0.0079397 acyl carrier protein + 0.0018061 Peptidoglycan polymer (n subunits) + 0.0079397 Adenosylcobalamin + 0.26756 L-alanine + 0.0079397 S-Adenosyl-L-methionine + 0.1934 L-arginine + 0.14833 L-asparagine + 0.14833 L-aspartate + 41.2914 ATP + 0.0079397 calcium(2+) + 0.0079397 Chloride + 0.0085871 cardiolipin (tetraoctadecanoyl, n-C18:0) + 0.0085871 cardiolipin (14-methyl-hexadecanoyl, anteiso-C17) + 0.0085871 cardiolipin (15-methyl-hexadecanoyl, iso-C17) + 0.0079397 CoA + 0.0079397 Co2+ + 0.025039 core oligosaccharide lipid A + 0.026124 CTP + 0.0079397 Cu2+ + 0.056954 L-cysteine + 0.013329 dATP + 0.013544 dCTP + 0.013544 dGTP + DNA replication + 0.02504 dTDP-L-rhamnose + 0.013329 dTTP + 0.0079397 FAD + 0.0079397 Fe2+ + 0.0079397 Fe3+ + 0.261 L-glutamine + 0.261 L-glutamate + 0.40933 Glycine + 0.0079397 Reduced glutathione + 0.042403 GTP + 41.257 H+ + 0.081948 L-histidine + 0.27043 L-isoleucine + 0.0079397 potassium + 0.02504 KDO(2)-lipid IV(A) with laurate + 0.34746 L-leucine + 0.3237 L-lysine + 0.1135 L-methionine + 0.0079397 magnesium + 0.0079397 Mn2+ + 0.0079397 Menaquinone 8 + 0.0079397 NAD+ + 0.0079397 NADP+ + 0.0085871 phosphatidylethanolamine (dioctadecanoyl, n-C18:0) + 0.0085871 Phosphatidylethanolamine (14-methyl-hexadecanoyl, anteiso-C17) + 0.0085871 Phosphatidylethanolamine (15-methyl-hexadecanoyl, iso-C17) + 0.0085871 Phosphatidylglycerol (dioctadecanoyl, n-C18:0) + 0.0085871 Phosphatidylglycerol (14-methyl-hexadecanoyl, anteiso-C17) + 0.0085871 Phosphatidylglycerol (15-methyl-hexadecanoyl, iso-C17) + 0.17619 L-phenylalanine + 0.0079397 Protoheme + 0.16103 L-proline + Protein biosynthesis + 0.0079397 Putrescine + 0.0079397 Pyridoxal 5-phosphate + 0.0079397 Ubiquinone-8 + 0.0079397 Riboflavin + RNA transcription + 0.21675 L-serine + 0.0079397 Siroheme + 0.0079397 sulfate + 0.0079397 Spermidine + 0.0079397 5,6,7,8-Tetrahydrofolate + 0.0079397 Thiamine diphosphate + 0.18684 L-threonine + 0.054496 L-tryptophan + 0.11104 L-tyrosine + 0.0018061 Undecaprenyl diphosphate + 0.028225 UTP + 0.30772 L-valine + 0.0079397 Zinc -> 0.0072242 Peptidoglycan polymer (n-1 subunits) + 41.257 ADP + 0.0079397 apoprotein + Produced biomass + 0.0079397 Cobinamide + 0.0079397 5,6-Dimethylbenzimidazole + 45.354 H2O + 41.2491 phosphate + 0.18489 Diphosphate | cytosol | - | - | -
DMSOR1: Dimethyl sulfoxide reductase (Menaquinol 8) | Dimethyl sulfoxide + Menaquinol 8 -> Dimethyl sulfide + H2O + Menaquinone 8 | cytosol | 1.8.5.3 | ECP03052938_RS06840 and ECP03052938_RS06845 and ECP03052938_RS06835 | -
DMSORmqpp: Dimethyl sulfoxide reductase (Menaquinol), periplasmatic | Dimethyl sulfoxide [periplasm] + Menaquinol 8 [cytosol] -> Dimethyl sulfide [periplasm] + H2O [periplasm] + Menaquinone 8 [cytosol] | several | - | - | -
NO2rPmqpp: Ammonia-forming cytochrome c nitrite reductase, periplasmic (Menaquinol), periplasmatic | 2 H+ [periplasm] + 3 Menaquinol 8 [cytosol] + Nitrite [periplasm] -> 2 H2O [periplasm] + 3 Menaquinone 8 [cytosol] + Ammonium [periplasm] | several | - | - | -
NO3R2pp: Nitrate reductase (Menaquinol-8), periplasmatic | 2 H+ [cytosol] + Menaquinol 8 [cytosol] + Nitrate [cytosol] -> H2O [cytosol] + 2 H+ [periplasm] + Menaquinone 8 [cytosol] + Nitrite [cytosol] | several | - | - | -
NTRIR5: Cytochrome c nitrite reductase | 6 Ferricytochrome c + 2 H2O + Ammonium <-> 6 Ferrocytochrome C + 8 H+ + Nitrite | cytosol | 1.7.2.2 | ECP03052938_RS24255 | -
NO3rPmqpp: Respiratory nitrate reductase, periplasmic (Menaquinol), periplasmatic | Menaquinol 8 [cytosol] + Nitrate [periplasm] -> H2O [periplasm] + Menaquinone 8 [cytosol] + Nitrite [periplasm] | several | - | - | -
NO2rPuqpp: Ammonia-forming cytochrome c nitrite reductase, periplasmic (Ubiquinol), periplasmatic | 2 H+ [periplasm] + Nitrite [periplasm] + 3 Ubiquinol-8 [cytosol] -> 2 H2O [periplasm] + Ammonium [periplasm] + 3 Ubiquinone-8 [cytosol] | several | - | - | -
TMAOR1: Trimethylamine N-oxide reductase (menaquinol 8) | H+ + Menaquinol 8 + Trimethylamine N-oxide -> H2O + Menaquinone 8 + trimethylamine | cytosol | 1.6.6.9 | ECP03052938_RS06840 and ECP03052938_RS06835 and ECP03052938_RS06845 | -
TMAOR1epp: Trimethylamine N-oxide reductase menaquinol 8 (extracellular) irreversible, periplasmatic | H+ [periplasm] + Menaquinol 8 [cytosol] + Trimethylamine N-oxide [periplasm] -> H2O [periplasm] + Menaquinone 8 [cytosol] + trimethylamine [periplasm] | several | - | - | -
TMAOR2epp: Trimethylamine N-oxide reductase demethylmenaquinol 8 (extracellular), periplasmatic | 2-Demethylmenaquinol 8 [cytosol] + H+ [periplasm] + Trimethylamine N-oxide [periplasm] <-> 2-Demethylmenaquinone 8 [cytosol] + H2O [periplasm] + trimethylamine [periplasm] | several | - | - | -
HYD3: Hydrogenase (Demethylmenaquinone-8: 2 protons) | 2-Demethylmenaquinone 8 + Hydrogen -> 2-Demethylmenaquinol 8 | cytosol | 1.12.99.6 | (ECP03052938_RS18780 or ECP03052938_RS07245) and (ECP03052938_RS18795 or ECP03052938_RS07240) | -
DMSOR2: Dimethyl sulfoxide reductase (Demethylmenaquinol 8) | 2-Demethylmenaquinol 8 + Dimethyl sulfoxide -> 2-Demethylmenaquinone 8 + Dimethyl sulfide + H2O | cytosol | 1.8.5.3 | ECP03052938_RS06845 and ECP03052938_RS06835 and ECP03052938_RS06840 | -
NADH9: NADH dehydrogenase (demethylmenaquinone-8 & 0 protons) | 2-Demethylmenaquinone 8 + H+ + NADH -> 2-Demethylmenaquinol 8 + NAD+ | cytosol | 1.6.5.3 | ECP03052938_RS07930 | -
DMSORdmqpp: Dimethyl sulfoxide reductase (2-demethylmenaquinone), periplasmatic | 2-Demethylmenaquinol 8 [cytosol] + Dimethyl sulfoxide [periplasm] -> 2-Demethylmenaquinone 8 [cytosol] + Dimethyl sulfide [periplasm] + H2O [periplasm] | several | - | - | -
TMAOR2: Trimethylamine N-oxide reductase (demethylmenaquinol 8) | 2-Demethylmenaquinol 8 + H+ + Trimethylamine N-oxide -> 2-Demethylmenaquinone 8 + H2O + trimethylamine | cytosol | 1.6.6.9 | ECP03052938_RS06840 and ECP03052938_RS06835 and ECP03052938_RS06845 | -
NADH5: NADH dehydrogenase (ubiquinone-8 ) | H+ + NADH + Ubiquinone-8 -> NAD+ + Ubiquinol-8 | cytosol | 1.6.5.3 | ECP03052938_RS07930 | -
NADH6pp: NADH dehydrogenase (ubiquinone-8 & 3.5 protons), periplasmatic | 4.5 H+ [cytosol] + NADH [cytosol] + Ubiquinone-8 [cytosol] -> 3.5 H+ [periplasm] + NAD+ [cytosol] + Ubiquinol-8 [cytosol] | several | - | - | -
NO3R1pp: Nitrate reductase (Ubiquinol-8), periplasmatic | 2 H+ [cytosol] + Nitrate [cytosol] + Ubiquinol-8 [cytosol] -> H2O [cytosol] + 2 H+ [periplasm] + Nitrite [cytosol] + Ubiquinone-8 [cytosol] | several | - | - | -
NO3rPuqpp: Respiratory nitrate reductase, periplasmic (Ubiquinol), periplasmatic | Nitrate [periplasm] + Ubiquinol-8 [cytosol] -> H2O [periplasm] + Nitrite [periplasm] + Ubiquinone-8 [cytosol] | several | - | - | -

Genes: ECP03052938_RS06840, ECP03052938_RS06845, ECP03052938_RS06835, ECP03052938_RS07045, ECP03052938_RS23445, ECP03052938_RS18780, ECP03052938_RS07245, ECP03052938_RS18795, ECP03052938_RS07240, ECP03052938_RS07930, ECP03052938_RS24255